AGORA2 Enterococcus faecium TX0133A: Folate metabolism
Organism: Enterococcus faecium TX0133A
22 reactions and 28 genes.

1. 5-Formyltetrahydrofolate:L-glutamate N-formiminotransferase (5MTHFGLUNFT)
   5-formyltetrahydrofolate(2-) + L-glutamate <=> H+ + N-Formyl-L-glutamate + 5,6,7,8-Tetrahydrofolate  (cytosol)
   Genes: HMPREF9523_RS07535 or WP_002287372.1

2. Dihydrofolate Reductase (DHFR), EC 1.5.1.3
   7,8-Dihydrofolate + H+ + NADPH <=> NADP+ + 5,6,7,8-Tetrahydrofolate  (cytosol)
   Genes: 749521.3.1100_12.peg or 749521.3.1734_12.peg or 749521.3.1855_12.peg or 749521.3.873_12.peg

3. TetrahydrofolateL-glutamate gamma-ligase (ADP-forming) (FPGS_tm), EC 6.3.2.17
   ATP + L-glutamate + 5,6,7,8-Tetrahydrofolate => ADP + H+ + phosphate + Tetrahydrofolyl-[Glu](2)  (cytosol)
   Genes: 749521.3.964_11_19.peg

4. Formate-Tetrahydrofolate Ligase (FTHFL), EC 6.3.2.17
   ATP + Formate + 5,6,7,8-Tetrahydrofolate => 10-Formyltetrahydrofolate + ADP + phosphate  (cytosol)
   Genes: HMPREF9523_RS08105 or E6A31_RS06310 [WP_002295854.1]

5. Folylpolyglutamate Synthetase (10Fthf) (FPGS7), EC 6.3.2.17
   10-Formyltetrahydrofolate + ATP + 4 L-glutamate => 10-formyltetrahydrofolate-[Glu](5) + ADP + 3 H2O + H+ + phosphate  (cytosol)
   Genes: HMPREF9523_RS04690 and HMPREF9523_RS04690

6. Methenyltetrahydrofolate Cyclohydrolase (MTHFC), EC 3.5.4.9
   H2O + 5,10-Methenyltetrahydrofolate <=> 10-Formyltetrahydrofolate + H+  (cytosol)
   Genes: (E6A31_RS06310 [WP_002295854.1] or HMPREF9523_RS08105) or (HMPREF9523_RS03320 and HMPREF9523_RS03320)

7. Glutamate formiminotransferase (EC 2.1.2.5) @ Glutamate formyltransferase (GLUFORT)
   5-Formiminotetrahydrofolate + L-glutamate <=> N-Formimidoyl-L-glutamate + H+ + 5,6,7,8-Tetrahydrofolate  (cytosol)
   Genes: WP_002287372.1 or HMPREF9523_RS07535

8. Glycine Cleavage System (GLYCL), EC 2.1.2.10
   Glycine + NAD+ + 5,6,7,8-Tetrahydrofolate => CO2 + 5,10-Methylenetetrahydrofolate + NADH + Ammonium  (cytosol)
   Genes: WP_002288010.1 or HMPREF9523_RS10955

9. methylenetetrahydrofolate reductase NADPH2 (METFR), EC 1.5.1.20
   5-Methyltetrahydrofolate + NADP+ <=> 2 H+ + 5,10-Methylenetetrahydrofolate + NADPH  (cytosol)

10. Methylenetetrahydrofolate Dehydrogenase (NADP) (MTHFD), EC 1.5.1.5
   5,10-Methylenetetrahydrofolate + NADP+ <=> 5,10-Methenyltetrahydrofolate + NADPH  (cytosol)
   Genes: HMPREF9523_RS03320 and HMPREF9523_RS03320

11. aminomethyltransferase (FOMETR)
   5-formyltetrahydrofolate(2-) + H+ <=> H2O + 5,10-Methenyltetrahydrofolate  (cytosol)
   Genes: HMPREF9523_RS10955 or WP_002288010.1

12. rxn03005 (THFHL)
   N2-Formyl-N1-(5-phospho-D-ribosyl)glycinamide + 2 H+ + 5,6,7,8-Tetrahydrofolate <=> N1-(5-Phospho-D-ribosyl)glycinamide + H2O + 5,10-Methenyltetrahydrofolate  (cytosol)
   Genes: HMPREF9523_RS10955 or WP_002288010.1

13. alkaline phosphatase (Dihydroneopterin) (AKP1), EC 3.1.3.1
   7,8-dihydroneopterin 3-triphosphate(4-) + 3 H2O => Dihydroneopterin + 2 H+ + 3 phosphate  (cytosol)
   Genes: WP_002288584.1 or WP_002321113.1

14. Meso-diaminopimelate D-dehydrogenase (DAPMDH), EC 1.4.1.16
   meso-2,6-Diaminoheptanedioate + H2O + NADP+ <=> H+ + L-2-Amino-6-oxopimelate + NADPH + Ammonium  (cytosol)
   Genes: 749521.3.83.peg

15. dihydropteroate synthase (DHPS), EC 2.5.1.15
   2-Amino-4-hydroxy-6-hydroxymethyl-7,8-dihydropteridine + 4-Aminobenzoate => Dihydropteroate + H2O  (cytosol)
   Genes: aroA [WP_002289139.1]

16. dihydrofolate synthase (DHFS), EC 6.3.2.12
   ATP + Dihydropteroate + L-glutamate => ADP + 7,8-Dihydrofolate + H+ + phosphate  (cytosol)
   Genes: 749521.3.964_11_19.peg

17. dihydrofolate reductase (DHFOR2), EC 1.5.1.3
   7,8-Dihydrofolate + NADP+ <=> Folate + NADPH  (cytosol)
   Genes: HMPREF9523_RS04250 or WP_002288392.1 or HMPREF9523_RS09105 or HMPREF9523_RS08495 or E6A31_RS08325 [WP_002297192.1] or HMPREF9523_RS05345 or E6A31_RS08025 [WP_002296121.1]

18. 5-Formethyltetrahydrofolate Cyclo-Ligase (FTHFCL), EC 6.3.3.2
   5-formyltetrahydrofolate(2-) + ATP => ADP + 5,10-Methenyltetrahydrofolate + phosphate  (cytosol)
   Genes: E6A31_RS08000 [WP_002289886.1] or HMPREF9523_RS04225

19. GTP 7, 8-8, 9-Dihydrolase (r0120), EC 3.5.4.16
   GTP + H2O => Formamidopyrimidine nucleoside triphosphate  (cytosol)
   Genes: HMPREF9523_RS06505 or ade [WP_002286185.1]

20. Formamidopyrimidine Nucleoside Triphosphate 7, 8-8, 9-Dihydrolase (r0775), EC 3.5.4.16
   Formamidopyrimidine nucleoside triphosphate + H2O => 2,5-Diaminopyrimidine nucleoside triphosphate + Formate + H+  (cytosol)
   Genes: HMPREF9523_RS06505 or ade [WP_002286185.1]

21. GTP 7, 8-8, 9-Dihydrolase (r0777), EC 3.5.4.16
   2,5-Diaminopyrimidine nucleoside triphosphate => 2,5-Diamino-6-(5-triphosphoryl-3,4-trihydroxy-2-oxopentyl)- amino-4-oxopyrimidine  (cytosol)
   Genes: ade [WP_002286185.1] or HMPREF9523_RS06505

22. 2-Amino-4-Hydroxy-6- (Erythro-1, 2, 3-Trihydroxypropyl) Dihydropteridine Triphosphate 7, 8-8, 9-Dihydrolase (r0708), EC 3.5.4.16
   7,8-dihydroneopterin 3-triphosphate(4-) + H2O => 2,5-Diamino-6-(5-triphosphoryl-3,4-trihydroxy-2-oxopentyl)- amino-4-oxopyrimidine  (cytosol)
   Genes: HMPREF9523_RS06505 or ade [WP_002286185.1]